One subsystem of AGORA2 Escherichia coli KTE150, a genome-scale metabolic model of Escherichia coli KTE150, version 2.01: 30 reactions and 33 genes.

1. 3-deoxy-D-manno-octulosonic-acid 8-phosphate synthease, reversible, EC 2.5.1.55
   D-Arabinose 5-phosphate + H2O + Phosphoenolpyruvate ⇌ 3-Deoxy-D-manno-octulosonate 8-phosphate + phosphate  (cytosol)
   Genes: WK9_RS16280
   MetaNetX MNXR3176

2. 3-deoxy-manno-octulosonate-8-phosphatase, EC 3.1.3.45
   H2O + 3-Deoxy-D-manno-octulosonate 8-phosphate → 3-Deoxy-D-manno-2-octulosonate + phosphate  (cytosol)
   Genes: WK9_RS06675
   MetaNetX MNXR3175

3. 3-deoxy-manno-octulosonate cytidylyltransferase, EC 2.7.7.38
   CTP + 3-Deoxy-D-manno-2-octulosonate → CMP-3-deoxy-D-manno-octulosonate + Diphosphate  (cytosol)
   Genes: (WP_000011610.1 or WP_000030761.1 or WK9_RS07945 or WK9_RS17535) or (WK9_RS21785 or WP_000922438.1)
   MetaNetX MNXR69298

4. 3-deoxy-D-manno-octulosonic acid transferase, EC 2.4.99.13
   CMP-3-deoxy-D-manno-octulosonate + KDO-lipid IV(A) ⇌ CMP + H+ + KDO(2)-lipid IV(A)  (cytosol)
   MetaNetX MNXR3620

5. Endotoxin Synthesis (lauroyl transferase), EC 2.3.1.-
   Dodecanoyl-ACP (n-C12:0ACP) + KDO(2)-lipid IV(A) → acyl carrier protein + KDO(2)-lipid IV(A) with laurate  (cytosol)
   Genes: WK9_RS10740 or WK9_RS16970 or WP_001295958.1 or WK9_RS13485
   MetaNetX MNXR37169

6. Endotoxin Synthesis (myristoyl transferase), EC 2.3.1.-
   KDO(2)-lipid IV(A) with laurate + Myristoyl-ACP (n-C14:0ACP) → acyl carrier protein + KDO(2)-lipid (A)  (cytosol)
   Genes: WP_001296141.1
   MetaNetX MNXR26675

7. heptosyltransferase I (LPS core synthesis), EC 2.4.1.-
   ADP-L-glycero-D-manno-heptose + KDO(2)-lipid (A) → ADP + H+ + heptosyl-kdo2-lipidA  (cytosol)
   Genes: WK9_RS04565
   MetaNetX MNXR2941

8. heptosyltransferase II (LPS core synthesis), EC 2.4.1.-
   ADP-L-glycero-D-manno-heptose + heptosyl-kdo2-lipidA → ADP + H+ + heptosyl-heptosyl-kdo2-lipidA  (cytosol)
   Genes: WK9_RS04570
   MetaNetX MNXR2942

9. LPS heptose kinase I (LPS core synthesis), EC 2.7.1.166
   ATP + heptosyl-heptosyl-kdo2-lipidA → ADP + H+ + phospho-heptosyl-heptosyl-kdo2-lipidA  (cytosol)
   Genes: WK9_RS04530
   MetaNetX MNXR69227

10. heptosyltransferase III (LPS core synthesis), EC 2.4.1.-
   ADP-L-glycero-D-manno-heptose + phospho-heptosyl-heptosyl-kdo2-lipidA → ADP + H+ + heptosyl-phospho-heptosyl-heptosyl-kdo2-lipidA  (cytosol)
   Genes: WK9_RS04520
   MetaNetX MNXR83108

11. LPS heptose kinase II (LPS core synthesis), EC 2.7.1.167
   ATP + heptosyl-phospho-heptosyl-heptosyl-kdo2-lipidA → ADP + H+ + phospho-heptosyl-phospho-heptosyl-heptosyl-kdo2-lipidA  (cytosol)
   Genes: WK9_RS04545
   MetaNetX MNXR69228

12. 3-deoxy-D-manno-octulosonic acid transferase III (LPS core biosynthesis), EC 2.4.99.12
   CMP-3-deoxy-D-manno-octulosonate + phospho-heptosyl-phospho-heptosyl-heptosyl-kdo2-lipidA → CMP + H+ + kdo-phospho-heptosyl-phospho-heptosyl-heptosyl-kdo2-lipidA  (cytosol)
   MetaNetX MNXR69478

13. rhamnosyltransferase I (LPS core biosynthesis), EC 2.4.1.-
   dTDP-L-rhamnose + kdo-phospho-heptosyl-phospho-heptosyl-heptosyl-kdo2-lipidA → dTDP + H+ + inner core oligosaccharide lipid A (E coli)  (cytosol)
   MetaNetX MNXR94267

14. glucosyltransferase I (LPS core synthesis), EC 2.4.1.-
   inner core oligosaccharide lipid A (E coli) + UDPglucose → glucosyl-inner core oligosaccharide lipid A + H+ + UDP  (cytosol)
   Genes: WK9_RS04525
   MetaNetX MNXR94192

15. galactosyltransferase I (LPS core synthesis), EC 2.4.1.-
   glucosyl-inner core oligosaccharide lipid A + UDPglucose → galactosyl-glucosyl-inner core oligosaccharide lipid A + H+ + UDP  (cytosol)
   MetaNetX MNXR69104

16. glucosyltransferase II (LPS core synthesis), EC 2.4.1.-
   galactosyl-glucosyl-inner core oligosaccharide lipid A + UDPglucose → glucosyl-galactosyl-glucosyl-inner core oligosaccharide lipid A + H+ + UDP  (cytosol)
   MetaNetX MNXR69158

17. glucosyltransferase III (LPS core synthesis), EC 2.4.1.-
   glucosyl-galactosyl-glucosyl-inner core oligosaccharide lipid A + UDPglucose → glucosyl-glucosyl-galactosyl-glucosyl-inner core oligosaccharide lipid A + H+ + UDP  (cytosol)
   Genes: WK9_RS04550
   MetaNetX MNXR69159

18. heptosyltransferase IV (LPS core synthesis), EC 2.4.1.56
   ADP-L-glycero-D-manno-heptose + glucosyl-glucosyl-galactosyl-glucosyl-inner core oligosaccharide lipid A → ADP + core oligosaccharide lipid A + H+  (cytosol)
   MetaNetX MNXR83109

19. 3-deoxy-D-manno-octulosonic acid transferase, EC 2.4.99.12
   CMP-3-deoxy-D-manno-octulosonate + 2,3,23-Tetrakis(beta-hydroxymyristoyl)-D-glucosaminyl-1,6-beta-D-glucosamine 1,4-bisphosphate → CMP + H+ + KDO-lipid IV(A)  (cytosol)
   MetaNetX MNXR3619

20. sedoheptulose 7-phosphate isomerase (reversible), EC 5.3.1.-
   Sedoheptulose 7-phosphate ⇌ D-Glycero-D-manno-heptose 7-phosphate  (cytosol)
   MetaNetX MNXR19002

21. D-glycero-D-manno-heptose 7-phosphate kinase, EC 2.7.1.167, 2.7.7.70
   ATP + D-Glycero-D-manno-heptose 7-phosphate → ADP + D-Glycero-D-manno-heptose 1,7-bisphosphate + H+  (cytosol)
   MetaNetX MNXR58824

22. D-glycero-D-manno-heptose 1,7-bisphosphate phosphatase, EC 3.1.3.82, 3.1.3.83
   D-Glycero-D-manno-heptose 1,7-bisphosphate + H2O → D-Glycero-D-manno-heptose 1-phosphate + phosphate  (cytosol)
   Genes: WK9_RS21655 or WP_001524854.1
   MetaNetX MNXR2786

23. D-glycero-D-manno-hepose 1-phosphate adenyltransferase, EC 2.7.1.167, 2.7.7.70
   ATP + D-Glycero-D-manno-heptose 1-phosphate + H+ → ADP-D-glycero-D-manno-heptose + Diphosphate  (cytosol)
   MetaNetX MNXR74523

24. ADP-D-glycero-D-manno-heptose epimerase, EC 5.1.3.20
   ADP-D-glycero-D-manno-heptose → ADP-L-glycero-D-manno-heptose  (cytosol)
   Genes: WK9_RS04575 or WP_001385177.1
   MetaNetX MNXR74422

25. dTDP-4-dehydrorhamnose reductase, reversible, EC 1.1.1.133
   dTDP-4-dehydro-6-deoxy-L-mannose(2-) + H+ + NADPH ⇌ dTDP-L-rhamnose + NADP+  (cytosol)
   Genes: WK9_RS12340 or WK9_RS12340
   MetaNetX MNXR69950

26. UDP-3-O-acetylglucosamine deacetylase, EC 3.5.1.108
   H2O + UDP-3-O-(3-hydroxytetradecanoyl)-N-acetylglucosamine → Acetate + UDP-3-O-(3-hydroxytetradecanoyl)-D-glucosamine  (cytosol)
   Genes: WK9_RS22200 or WP_000595482.1
   MetaNetX MNXR56025

27. UDP-3-O-(3-hydroxymyristoyl)glucosamine acyltransferase, EC 2.3.1.191
   (R)-3-Hydroxytetradecanoyl-[acyl-carrier protein] + UDP-3-O-(3-hydroxytetradecanoyl)-D-glucosamine → acyl carrier protein + H+ + UDP-2,3-bis(3-hydroxytetradecanoyl)glucosamine  (cytosol)
   Genes: WK9_RS21765
   MetaNetX MNXR38093

28. Lipid A disaccaride synthase, EC 2.4.1.182
   2,3-Bis(3-hydroxytetradecanoyl)-beta-D-glucosaminyl 1-phosphate + UDP-2,3-bis(3-hydroxytetradecanoyl)glucosamine → H+ + Lipid A Disaccharide + UDP  (cytosol)
   Genes: WP_001524026.1 or WK9_RS21750
   MetaNetX MNXR55674

29. Tetraacyldisaccharide 4kinase, EC 2.7.1.130
   ATP + Lipid A Disaccharide → ADP + H+ + 2,3,23-Tetrakis(beta-hydroxymyristoyl)-D-glucosaminyl-1,6-beta-D-glucosamine 1,4-bisphosphate  (cytosol)
   Genes: WK9_RS17550 or WP_001524430.1
   MetaNetX MNXR5010

30. UDP-sugar hydrolase, EC 3.6.1.45
   H2O + UDP-2,3-bis(3-hydroxytetradecanoyl)glucosamine → 2 H+ + 2,3-Bis(3-hydroxytetradecanoyl)-beta-D-glucosaminyl 1-phosphate + UMP  (cytosol)
   Genes: WK9_RS19435
   MetaNetX MNXR5314

Subsystem: Lipopolysaccharide biosynthesis